One subsystem of Path2Models BMID000000141563, a genome-scale metabolic model of Rhodospirillum centenum (strain ATCC 51521 / SW): 3 reactions and 4 genes.
The model assigns no subsystems; reactions are grouped by the KEGG pathway of their KEGG reaction, so a group may be only a fragment of its pathway. Arrows are two-way because the pipeline did not curate directions.

reaction | equation | compartment | EC | gene rule | PMID
4-(2-Aminoethyl)-1,2-benzenediol:oxygen oxidoreductase(deaminating)(flavin-containing) | H2O + dopamine + dioxygen ⇌ 3,4-dihydroxyphenylacetaldehyde + NH4(+) + hydrogen peroxide | intracellular | 1.4.3.21, 1.4.3.4, 1.4.3.6, 1.4.9.2 | RC1_3921 or MetaCyc_GHCM_3896_MONOMER | -
L-Tyrosine:oxygen oxidoreductase (deaminating) | H(+) + H2O + dioxygen + L-tyrosine zwitterion ⇌ H(+) + NH4(+) + 3-(4-hydroxyphenyl)pyruvate + hydrogen peroxide | intracellular | 1.4.3.2 | RC1_1880 or RC1_4085 | -
L-tyrosine:2-oxoglutarate aminotransferase | 2-oxoglutarate + L-tyrosine zwitterion ⇌ 3-(4-hydroxyphenyl)pyruvate + L-glutamate | intracellular | 2.6.1.1, 2.6.1.5, 2.6.1.57, 2.6.1.9 | RC1_1880 or RC1_4085 | -

Subsystem: Isoquinoline alkaloid biosynthesis